Fructose and mannose metabolism in Bacteroides vulgatus ERR2230128
Subsystem of AGORA2 Bacteroides vulgatus ERR2230128, a genome-scale metabolic model of Bacteroides vulgatus ERR2230128, version 2.01. It holds 16 reactions and 24 genes.

1. D-Fructose 1-Phosphate D-Glyceraldehyde-3-Phosphate-Lyase, EC 4.1.2.13
   D-Fructose 1-phosphate <=> Dihydroxyacetone phosphate + D-Glyceraldehyde  (cytosol)
   Genes: ERR2230128.contigs.RAST.CDS.790

2. Rhamnulose-1-phosphate aldolase, EC 4.1.2.19
   L-Rhamnulose 1-phosphate <=> Dihydroxyacetone phosphate + (S)-lactaldehyde  (cytosol)
   Genes: ERR2230128.contigs.RAST.CDS.3239

3. L-fucose isomerase, EC 5.3.1.25
   L-fucose <=> L-fuculose  (cytosol)
   Genes: ERR2230128.contigs.RAST.CDS.520

4. Hexokinase (D-Mannose:ATP), EC 2.7.1.1, 2.7.1.7
   ATP + D-Mannose => ADP + H+ + D-Mannose 6-phosphate  (cytosol)

5. Mannose-6-Phosphate Isomerase, EC 5.3.1.8
   D-Mannose 6-phosphate <=> D-Fructose 6-phosphate  (cytosol)
   Genes: ERR2230128.contigs.RAST.CDS.2043

6. Phosphomannomutase, EC 5.4.2.8
   D-Mannose 1-phosphate <=> D-Mannose 6-phosphate  (cytosol)
   Genes: ERR2230128.contigs.RAST.CDS.369

7. mannose-1-phosphate guanylyltransferase, EC 2.7.7.13
   GTP + H+ + D-Mannose 1-phosphate => GDP-alpha-D-mannose(2-) + Diphosphate  (cytosol)
   Genes: ERR2230128.contigs.RAST.CDS.688

8. GDP-D-Mannose Dehydratase, EC 4.2.1.47
   GDP-alpha-D-mannose(2-) => GDP-4-dehydro-6-deoxy-alpha-D-mannose(2-) + H2O  (cytosol)
   Genes: ERR2230128.contigs.RAST.CDS.4191 or ERR2230128.contigs.RAST.CDS.4286 or ERR2230128.contigs.RAST.CDS.3632

9. GDP-L-Fucose Synthase, EC 1.1.1.271
   GDP-4-dehydro-6-deoxy-alpha-D-mannose(2-) + H+ + NADPH => GDP-L-fucose(2-) + NADP+  (cytosol)
   Genes: ERR2230128.contigs.RAST.CDS.3633 or ERR2230128.contigs.RAST.CDS.4190 or ERR2230128.contigs.RAST.CDS.4285

10. Mannose-1-Phosphate Guanylyltransferase (GDP), EC 2.7.7.22
   GDP + H+ + D-Mannose 1-phosphate => GDP-alpha-D-mannose(2-) + phosphate  (cytosol)
   Genes: ERR2230128.contigs.RAST.CDS.4284 or ERR2230128.contigs.RAST.CDS.3631 or ERR2230128.contigs.RAST.CDS.4189

11. Alpha-galactosidase (EC 3.2.1.22)
   H2O + mannotriose (beta-1,4) <=> D-Galactose + Melibiose  (cytosol)
   Genes: ERR2230128.contigs.RAST.CDS.3286 or ERR2230128.contigs.RAST.CDS.1854 or ERR2230128.contigs.RAST.CDS.3295

12. L-rhamnose isomerase, EC 5.3.1.14
   L-Rhamnose <=> L-Rhamnulose  (cytosol)
   Genes: ERR2230128.contigs.RAST.CDS.3237

13. rhamnulokinase, EC 2.7.1.5
   ATP + L-Rhamnulose => ADP + H+ + L-Rhamnulose 1-phosphate  (cytosol)
   Genes: ERR2230128.contigs.RAST.CDS.3236

14. D-Sorbitol Dehydrogenase (D-Fructose Producing), EC 1.1.1.14, 1.1.1.15
   NAD+ + D-glucitol => D-Fructose + H+ + NADH  (cytosol)
   Genes: ERR2230128.contigs.RAST.CDS.3365

15. Hexokinase (D-Fructose:ATP), EC 2.7.1.1, 2.7.1.4
   ATP + D-Fructose => ADP + D-Fructose 6-phosphate + H+  (cytosol)
   Genes: ERR2230128.contigs.RAST.CDS.722 or ERR2230128.contigs.RAST.CDS.784

16. xylose isomerase, EC 5.3.1.5
   D-glucose <=> D-Fructose  (cytosol)
   Genes: ERR2230128.contigs.RAST.CDS.3625